SRR9275455.asm1 (Gibbons-Lab/2021_microbiome_course_data): Carbohydrate Metabolism
Organism: an organism or community that the file does not name
3 reactions and 1 gene.
The model file names no subsystems; reactions are grouped by the subsystem or pathway that their identifiers have in BiGG, VMH, KEGG or MetaCyc, so a group may be only a fragment of its pathway.

reaction | equation | compartment | EC | gene rule | PMID
Alpha-D-Glucose 1-epimerase | D-Glucose <-> Beta-D-Glucose | cytosol | - | - | -
ATP D-glucose 6-phosphotransferase | ATP + Beta-D-Glucose -> ADP + Beta D glucose 6 phosphate + H+ | cytosol | - | k141_30_46 | -
Hexokinase (D-glucose:ATP) | ATP + D-Glucose -> ADP + D-Glucose 6-phosphate + H+ | cytosol | - | k141_30_46 | -